C_acetobutylicum (DriesClose/Validation-PaRMMoSaHN): oleate biosynthesis II (animals and fungi)
Organism: an organism or community that the file does not name
14 reactions.

1. Palmitoyl-CoA hydrolase (rxn00943_c0), EC 3.1.2.2
   H2O + Palmitoyl-CoA => H+ + CoA + Palmitate  (cytosol)

2. decanoyl-CoA hydrolase (rxn08439_c0), EC 3.1.2.2
   H2O + Decanoyl-CoA => H+ + CoA + Decanoate  (cytosol)

3. lauroyl-CoA hydrolase (rxn08440_c0), EC 3.1.2.2
   H2O + Lauroyl-CoA => H+ + CoA + ddca  (cytosol)

4. myristoyl-CoA hydrolase (rxn08441_c0), EC 3.1.2.2
   H2O + Myristoyl-CoA => H+ + CoA + Myristic acid  (cytosol)

5. Stearoyl-CoA hydrolase (rxn08444_c0), EC 3.1.2.2
   H2O + strcoa => H+ + CoA + ocdca  (cytosol)

6. Icosanoyl-CoA hydrolase (rxn11710_c0), EC 3.1.2.2
   H2O + Icosanoyl-CoA => 2 H+ + CoA + Arachidic acid  (cytosol)

7. Oleoyl-CoA hydrolase (rxn11711_c0), EC 3.1.2.2
   H2O + Oleoyl-CoA => H+ + CoA + Oleate  (cytosol)

8. Linoleoyl-CoA hydrolase (rxn11712_c0), EC 3.1.2.2
   H2O + Linoleoyl-CoA => 2 H+ + CoA + Linoleate  (cytosol)

9. rxn11713 (rxn11713_c0), EC 3.1.2.2
   H2O + alpha-Linolenoyl-CoA => 2 H+ + CoA + Linolenate  (cytosol)

10. rxn11714 (rxn11714_c0), EC 3.1.2.2
   H2O + (5Z,8Z,11Z,14Z,17Z)-Icosapentaenoyl-CoA => 2 H+ + CoA + Eicosapentaenoic acid  (cytosol)

11. rxn11715 (rxn11715_c0), EC 3.1.2.2
   H2O + (4Z,7Z,10Z,13Z,16Z,19Z)-Docosahexaenoyl-CoA => 2 H+ + CoA + Docosahexaenoic acid  (cytosol)

12. rxn11716 (rxn11716_c0), EC 3.1.2.2
   H2O + gamma-Linolenoyl-CoA => 2 H+ + CoA + Gamolenic acid  (cytosol)

13. rxn11717 (rxn11717_c0), EC 3.1.2.2
   H2O + 8,11,14-Icosatrienoyl-CoA => 2 H+ + CoA + 8,11,14-Icosatrienoate  (cytosol)

14. rxn11718 (rxn11718_c0), EC 3.1.2.2
   H2O + Arachidonyl-CoA => 2 H+ + CoA + Arachidonate  (cytosol)